Methionine Metabolism in Achromobacter xylosoxidans
Subsystem of Achromobacter xylosoxidans GCA_001558755.2 (cristalzucsd/Achromobacter_xylosoxidans), a genome-scale metabolic model of Achromobacter xylosoxidans. It holds 18 reactions and 21 genes.
The model file names no subsystems; reactions are grouped by the subsystem or pathway that their identifiers have in BiGG, VMH, KEGG or MetaCyc, so a group may be only a fragment of its pathway.

reaction | equation | compartment | EC | gene rule | PMID
HSST: Homoserine O-succinyltransferase | L-Homoserine + Succinyl-CoA => O-Succinyl-L-homoserine + CoA | cytoplasm | 2.3.1.46 | - | -
SHSL1: O-succinylhomoserine lyase (L-cysteine) | L-Cysteine + O-Succinyl-L-homoserine => H+ + L-Cystathionine + Succinate | cytoplasm | 2.5.1.48 | G_AMG39791__46__1 [AMG39791.1] | -
CYSTL: Cystathionine b-lyase | L-Cystathionine + H2O => Ammonium + Pyruvate + L-Homocysteine | cytoplasm | 4.4.1.8 | G_AMG40310__46__2 [AMG40310.2] or G_AMG35101__46__1 [AMG35101.1] or G_AMG35198__46__1 [AMG35198.1] or G_AMG37976__46__1 [AMG37976.1] | -
METS: Methionine synthase | 5-Methyltetrahydrofolate + L-Homocysteine => H+ + L-Methionine + 5,6,7,8-Tetrahydrofolate | cytoplasm | 2.1.1.13 | G_AMG37432__46__1 [AMG37432.1] or G_AUZ18133__46__1 [AUZ18133.1] or G_AMG36435__46__1 [AMG36435.1] or G_AMG38902__46__1 [AMG38902.1] | -
METAT: Methionine adenosyltransferase | L-Methionine + ATP + H2O => Phosphate + S-Adenosyl-L-methionine + Diphosphate | cytoplasm | 2.5.1.6 | G_AMG38174__46__1 [AMG38174.1] | -
HCYSMT: Homocysteine S-methyltransferase | S-Adenosyl-L-methionine + L-Homocysteine => H+ + L-Methionine + S-Adenosyl-L-homocysteine | cytoplasm | 2.1.1.10 | G_AMG35800__46__1 [AMG35800.1] | -
AHCYSNS: S-adenosylhomocysteine nucleosidase | S-Adenosyl-L-homocysteine + H2O => S-Ribosyl-L-homocysteine + Adenine | cytoplasm | 3.2.2.9 | - | -
RHCCE: S-ribosylhomocysteine cleavage enzyme | S-Ribosyl-L-homocysteine => 4,5-dihydroxy-2,3-pentanedione + L-Homocysteine | cytoplasm | 4.4.1.21 | - | -
AI2K: Autoinducer-2 kinase | 4,5-dihydroxy-2,3-pentanedione + ATP => H+ + ADP + (4S)-4-hydroxy-5-phosphonooxypentane-2,3-dione | cytoplasm | - | G_AMG37389__46__1 [AMG37389.1] | -
PAI2I: Phospho-AI-2 isomerase | (4S)-4-hydroxy-5-phosphonooxypentane-2,3-dione => 3-hydroxy-5-phosphonooxypentane-2,4-dione | cytoplasm | - | - | -
PAI2T: 3-hydroxy-2,4-pentadione 5-phosphate thiolase | 3-hydroxy-5-phosphonooxypentane-2,4-dione + CoA => Dihydroxyacetone phosphate + Acetyl-CoA | cytoplasm | - | - | -
METNA: L-amino acid N-acyltransferase | Acetyl-CoA + L-Methionine <=> H+ + N-Acetylmethionine + CoA | cytoplasm | - | G_AMG36910__46__1 [AMG36910.1] | -
DHPTDCs2: 4,5-dihydroxy-2,3-pentanedione cyclization (spontaneous) | 4,5-dihydroxy-2,3-pentanedione => (2R,4S)-2-methyl-2,4-dihydroxydihydrofuran-3-one | cytoplasm | - | none (spontaneous) | -
MTHTHFSs: (2R,4S)-2-methyl-2,3,3,4-tetrahydroxytetrahydrofuran synthesis (spontaneous) | (2R,4S)-2-methyl-2,4-dihydroxydihydrofuran-3-one + H2O => (2R,4S)-2-methyl-2,3,3,4-tetrahydroxytetrahydrofuran | cytoplasm | - | none (spontaneous) | -
METOX2s: Methionine oxidation 2 (spontaneous) | L-Methionine + Hydrogen peroxide => H2O + L-methionine-R-sulfoxide | cytoplasm | - | G_AMG35477__46__2 [AMG35477.2] or G_AMG37436__46__1 [AMG37436.1] | -
METSOXR2: L-methionine-R-sulfoxide reductase | Reduced thioredoxin + L-methionine-R-sulfoxide => L-Methionine + Oxidized thioredoxin + H2O | cytoplasm | 1.8.4.14 | G_AMG37156__46__1 [AMG37156.1] or G_AMG40202__46__1 [AMG40202.1] or G_AMG35889__46__1 [AMG35889.1] or (G_AMG37156__46__1 [AMG37156.1] and G_AMG40202__46__1 [AMG40202.1]) or G_AMG35483__46__1 [AMG35483.1] or G_AMG35126__46__1 [AMG35126.1] | -
METOX1s: Methionine oxidation (spontaneous) | L-Methionine + Hydrogen peroxide => H2O + L-Methionine Sulfoxide | cytoplasm | - | G_AMG40160__46__2 [AMG40160.2] | -
METSOXR1: L-methionine-S-oxide reductase | Reduced thioredoxin + L-Methionine Sulfoxide => L-Methionine + Oxidized thioredoxin + H2O | cytoplasm | 1.8.4.14, 1.8.4.13 | G_AMG37156__46__1 [AMG37156.1] or G_AMG40202__46__1 [AMG40202.1] or G_AMG35889__46__1 [AMG35889.1] or (G_AMG37156__46__1 [AMG37156.1] and G_AMG40202__46__1 [AMG40202.1]) or G_AMG35483__46__1 [AMG35483.1] or G_AMG35126__46__1 [AMG35126.1] | -